Nitrogen metabolism in Neisseria cinerea
Subsystem of 483.52 (emmamglass/Bacterial_Pathogens_GENRE_Database), a genome-scale metabolic model of Neisseria cinerea. It holds 10 reactions and 16 genes.
The model file names no subsystems; reactions are grouped by the subsystem or pathway that their identifiers have in BiGG, VMH, KEGG or MetaCyc, so a group may be only a fragment of its pathway.
Identifiers like ncz:NCTC10294_01314 are KEGG genes, often of other species, which seem to stand in for this genome's matching genes.

1. ATP:carbamate phosphotransferase, EC 2.7.2.2
   Carbamate + ATP <-> ADP + Carbamoylphosphate  (cytosol)
   Genes: ncz:NCTC10294_01314 or haxi:HAALTHF_04080n or ncz:NCTC10294_01317

2. Nitrile aminohydrolase, EC 3.5.5.1, 3.5.5.2, 3.5.5.5
   R-CN + 2 H2O <-> NH3 + Carboxylic acid  (cytosol)
   Genes: pse:NH8B_1273

3. reduced ferredoxin:dinitrogen oxidoreductase (ATP-hydrolysing), EC 1.18.6.1
   N2 + 8 Reducedferredoxin + 16 H2O + 16 ATP <-> 8 Oxidizedferredoxin + H2 + 16 ADP + 16 Phosphate + 2 NH3 + 6 H+  (cytosol)
   Genes: fpla:A4U99_06700 or seds:AAY24_16615

4. ethylnitronate:oxygen 2-oxidoreductase (nitrite-forming), EC 1.13.12.16
   Ethylnitronate + O2 + H+ + FMNH2 <-> Nitrite + H2O + FMN + Acetaldehyde  (cytosol)
   Genes: ncz:NCTC10294_00480

5. Nitrite Reductase (No-Forming), EC 1.7.2.1
   H+ + Nitrite + Cytochrome c2+ <-> H2O + Cytochrome c3+ + NO  (cytosol)
   Genes: put:PT7_3282 or nwe:SAMEA3174300_1210 or ncz:NCTC10294_01100

6. ammonia:ferricytochrome-c oxidoreductase, EC 1.7.2.2
   2 H2O + NH3 + 6 Cytochrome c3+ <-> 7 H+ + Nitrite + 6 Cytochrome c2+  (cytosol)
   Genes: aap:NT05HA_0041

7. Nitric-Oxide:Oxidized Azurin Oxidoreductase, EC 1.7.2.1
   Oxidized azurin + H2O + NO <-> Reduced azurin + H+ + Nitrite  (cytosol)
   Genes: put:PT7_3282 or nwe:SAMEA3174300_1210 or ncz:NCTC10294_01100

8. ammonium-hydroxide:NADP+ oxidoreductase, EC 1.7.1.4
   3 NADH + 4 H+ + Nitrite -> NH4OH + H2O + 3 NAD  (cytosol)
   Genes: aprs:BI364_15200 or bma:BMAA1086

9. Nitrous-Oxide:Ferricytochrome-C Oxidoreductase, EC 1.7.2.5
   2 NO + AH2 <-> Nitrous oxide + H2O + A  (cytosol)
   Genes: ncz:NCTC10294_01099 or gem:GM21_3034

10. Nitrogen:Ferricytochrome-C Oxidoreductase (N2O-Forming), EC 1.7.2.4
   H2O + N2 + A <-> Nitrous oxide + AH2  (cytosol)
   Genes: ncz:NCTC10294_00235